# Streptomycin biosynthesis - Rhodococcus sp. RCBS9
KEGG pathway rhrc00521
Organism: Rhodococcus sp. RCBS9 (Prokaryotes > Bacteria > Actinomycetota > Rhodococcus)
Derived from the reference map by orthology, which does not show that the pathway is active here.
Only part of this genome's gene assignments is listed here.
Class: Metabolism > Biosynthesis of other secondary metabolites

## dTDP-L-Rha biosynthesis, Glc-1P => dTDP-L-Rha (module M00793, complete in this genome)
1) D-Glucose 1-phosphate => dTDP-glucose. Reaction R02328.
2) dTDP-glucose => dTDP-4-oxo-6-deoxy-D-glucose. dTDP-glucose <=> dTDP-4-oxo-6-deoxy-D-glucose + H2O (R06513, EC 4.2.1.46). Catalysed by dTDP-glucose 4,6-dehydratase: rfbB (P0M12_13380).
3) dTDP-4-oxo-6-deoxy-D-glucose => dTDP-4-dehydro-beta-L-rhamnose. Reaction R06514.
4) dTDP-4-dehydro-beta-L-rhamnose => dTDP-L-rhamnose. dTDP-L-rhamnose + NADP+ <=> dTDP-4-dehydro-beta-L-rhamnose + NADPH + H+ (R02777, EC 1.1.1.133). Catalysed by dTDP-4-dehydrorhamnose reductase: rfbD (P0M12_23000).

## Further reactions
D-Glucose 1-phosphate <=> D-Glucose 6-phosphate (R08639, EC 5.4.2.2). Catalysed by phosphoglucomutase: pgm (P0M12_23635).

## Modules complete in this genome
dTDP-L-Rha biosynthesis, Glc-1P => dTDP-L-Rha (M00793)
